Organism: Escherichia coli K-12 MG1655
Source: ECMDB

Proteins
1-acyl-sn-glycerol-3-phosphate acyltransferase (plsC, b3018, P26647); Acyl carrier protein (acpP, b1094, P0A6A8); CDP-diacylglycerol--glycerol-3-phosphate 3-phosphatidyltransferase (pgsA, b1912, P0ABF8); CDP-diacylglycerol--serine O-phosphatidyltransferase (pssA, b2585, P23830); Cardiolipin synthase C (clsC, b1046, P75919); Glycerol-3-phosphate acyltransferase (plsB, b4041, P0A7A7); Glycerol-3-phosphate dehydrogenase [NAD(P)+] (gpsA, b3608, P0A6S7); Phosphatidate cytidylyltransferase (cdsA, b0175, P0ABG1); Phosphatidylglycerophosphatase A (pgpA, b0418, P18200); Phosphatidylglycerophosphatase B (pgpB, b1278, P0A924); Phosphatidylserine decarboxylase proenzyme (psd, b4160, P0A8K1)

Metabolites
CDP-DG(19:1(9Z)/18:1(9Z)); CL(17:0cycw7c/16:0/17:0cycw7c/16:1(9Z)); Carbon dioxide; Coenzyme A; Cytidine monophosphate; Cytidine triphosphate; DG(19:1(9Z)/18:1(9Z)/0:0); Dihydroxyacetone phosphate; Ethanolamine; Glycerol 3-phosphate; Hydrogen ion; L-Serine; LPA(18:1(9Z)/0:0); NADP; NADPH; Octadecenoyl-CoA (N-C18:1CoA); PE(17:0cycw7c/17:0cycw7c); PG(16:0/16:1(9Z)); PGP(16:0/16:1(9Z)); PGP(18:1(9Z)/18:1(9Z)); PS(17:0/17:0); PS(19:iso/18:1(9Z)); Phosphate; Pyrophosphate; Stearoyl-CoA; Water

Reactions of these enzymes among the pathway's metabolites
1. Dihydroxyacetone phosphate + Hydrogen Ion + NADPH => NADP + Glycerol 3-phosphate; enzyme: Glycerol-3-phosphate dehydrogenase [NAD(P)+] (gpsA)
2. DG(19:1(9Z)/18:1(9Z)/0:0) + Hydrogen Ion + Cytidine triphosphate => Pyrophosphate + CDP-DG(19:1(9Z)/18:1(9Z)); enzyme: Phosphatidate cytidylyltransferase (cdsA)
3. CDP-DG(19:1(9Z)/18:1(9Z)) + Glycerol 3-phosphate => Hydrogen Ion + Cytidine monophosphate + PGP(18:1(9Z)/18:1(9Z)); enzyme: CDP-diacylglycerol--glycerol-3-phosphate 3-phosphatidyltransferase (pgsA)
4. Water + PGP(16:0/16:1(9Z)) => Phosphate + PG(16:0/16:1(9Z)); enzyme: Phosphatidylglycerophosphatase A (pgpA), Phosphatidylglycerophosphatase B (pgpB)

Pathway: phospholipid biosynthesis CL(17:0cycw7c/16:0/17:0cycw7c/16:1(9Z)) (PW001682)